SRR9221957.asm1 (Gibbons-Lab/2021_microbiome_course_data): genome-scale metabolic model of an organism or community that the file does not name
File SRR9221957.asm1.xml.gz in the GitHub repository Gibbons-Lab/2021_microbiome_course_data.
Description: This model was built with CarveMe version 1.5.1

The model has 2325 reactions, 1427 metabolites and 710 genes. Metabolites by compartment: cytosol 899, extracellular space 282, periplasm 246.
The model file names no subsystems; reactions are grouped by the subsystem or pathway that their identifiers have in BiGG, VMH, KEGG or MetaCyc, so a group may be only a fragment of its pathway.

Subsystems (reactions, genes):
- Exchange and demand reactions: 280, 0
- Transport, Inner Membrane: 183, 120
- Transport: 179, 160
- Nucleotide Salvage Pathway: 118, 60
- Alternate Carbon Metabolism: 111, 102
- Glycerophospholipid metabolism: 107, 21
- Cofactor and Prosthetic Group Biosynthesis: 102, 88
- Transport, Outer Membrane Porin: 83, 7
- Transport, extracellular: 55, 42
- Nucleotide Metabolism: 51, 22
- Inorganic Ion Transport and Metabolism: 49, 63
- Reactions with no subsystem: 36, 24
- Arginine and proline metabolism: 36, 24
- Amino Acid Metabolism: 35, 17
- Cell Envelope Biosynthesis: 34, 29
- Transport, Outer Membrane: 31, 0
- Glycolysis / Gluconeogenesis: 30, 44
- Purine and Pyrimidine Biosynthesis: 29, 28
- Murein Recycling: 26, 24
- PHAs Metabolism: 22, 1
- Valine, leucine, and isoleucine metabolism: 21, 10
- Oxidative Phosphorylation: 20, 23
- Transport, ABC system: 19, 10
- Cofactor and Prosthetic Group Metabolism: 19, 24
- Methionine Metabolism: 18, 15
- Threonine and Lysine Metabolism: 17, 21
- Tyrosine, Tryptophan, and Phenylalanine Metabolism: 17, 13
- Carbohydrates and related molecules: 16, 10
- Cysteine Metabolism: 15, 15
- Pyruvate metabolism: 15, 21
- Starch and sucrose metabolism: 14, 14
- Nitrogen metabolism: 14, 8
- Pentose phosphate pathway: 14, 15
- Nucleotides and nucleic acids: 13, 8
- Folate Metabolism: 13, 12
- Alternate Carbon and Nitrogen source, Dipeptide Metabolism: 13, 1
- Butanoate metabolism: 12, 10
- Secondary transporters: 12, 14
- Amino acids and related molecules: 12, 7
- Purine metabolism: 12, 10
- ATP-driven transport: 12, 14
- Fatty Acid Metabolism: 12, 3
- Glycine and Serine Metabolism: 11, 12
- Carbohydrate Metabolism: 10, 9
- Histidine metabolism: 10, 5
- Xenobiotic tolerance: 10, 1
- Murein Biosynthesis: 10, 8
- Fructose and mannose metabolism: 9, 7
- Citric Acid Cycle: 9, 10
- Vitamins and Cofactor Biosynthesis: 8, 5
- Alanine and Aspartate Metabolism: 8, 14
- Transport of unknown mechanism: 8, 1
- Pyrimidine metabolism: 8, 7
- Metabolite Repair: 8, 1
- Membrane Lipid Metabolism: 7, 7
- Glycine, serine and threonine metabolism: 7, 6
- Alternate Carbon and Nitrogen source, Amines and Polyamines Metabolism: 7, 2
- Galactose metabolism: 7, 8
- Folate biosynthesis: 7, 4
- Glutamate metabolism: 7, 13
- Lipid Metabolism: 7, 5
- Aromatic Compound degradation: 6, 3
- Polyprenyl Metabolism: 6, 3
- Iron uptake and metabolism: 6, 6
- Mannan Metabolism: 6, 0
- Methylglyoxal Metabolism: 5, 10
- Nucleotides: 5, 2
- Lysine metabolism: 5, 2
- Pyrimidine catabolism: 5, 2
- Glyoxylate and dicarboxylate metabolism: 5, 6
- NAD Metabolism: 5, 4
- Fatty acid activation: 5, 1
- Other Amino Acid Metabolism: 4, 3
- Selenoamino acid metabolism: 4, 2
- Lysine biosynthesis: 4, 5
- Redox Metabolism: 4, 4
- Alginate biosynthesis: 4, 1
- PEP-dependent transporter: 4, 7
- Oxidoreduction of electron transfer metabolites: 4, 6
- Membrane bioenergetics: 4, 5
- Valine, leucine and isoleucine degradation: 4, 1
- Fatty acid synthesis: 4, 6
- Terpenoid backbone biosynthesis: 4, 4
- Xylan Metabolism: 4, 2
- Anaplerotic Reactions: 4, 4
- Central Metabolism: 3, 2
- Pantothenate and CoA biosynthesis: 3, 1
- Energy Production and Conversion: 3, 3
- Riboflavin metabolism: 3, 4
- Purine metabolism (De novo): 3, 4
- Stickland Reaction: 3, 2
- Vitamin B12 and protoheme metabolism: 3, 3
- Sulfur metabolism: 3, 2
- Phenylalanine, tyrosine and tryptophan biosynthesis: 3, 2
- Transport, solvent extrusion: 3, 1
- Alternate Carbon, Ascorbate and Aldarate Metabolism: 3, 1
- TCA cycle: 3, 3
- Thiamine metabolism: 3, 1
- Cell Wall/Membrane/Envelope Metabolism: 3, 3
- Alanine, aspartate and glutamate metabolism: 2, 3
- Fatty Acid Degradation: 2, 1
- Glycerolipid metabolism: 2, 5
- Tryptophan metabolism: 2, 4
- Ubiquinone and other terpenoid-quinone biosynthesis: 2, 2
- ROS Detoxification: 2, 2
- One carbon pool by folate: 2, 3
- Phosphate and sulfur: 2, 0
- Glucan Metabolism: 2, 1
- Glyoxylate Metabolism: 2, 2
- Glutathione metabolism: 2, 3
- Lipids: 2, 5
- Nitrite metabolism: 2, 2
- Nicotinate and nicotinamide metabolism: 2, 1
- Channel-type facilitator: 2, 6
- Biomass and maintenance functions: 2, 2
- Vitamin B6 metabolism: 2, 1
- Gluconeogenesis: 2, 0
- Phenylalanine metabolism: 2, 1
- Phosphonate and phosphate metabolism: 2, 2
- Inorganic polyphosphates metabolism: 2, 1
- Aminosugar metabolism: 2, 4
- 1 2 Propanediol Catabolism: 1, 0
- Alternate Carbon: 1, 1
- Aromatic Acid Breakdown: 1, 1
- Cofactor and Prosthetic Group Biosynthesis, Thiamine Metabolism: 1, 0
- Aminosugars metabolism: 1, 1
- Vitamins & Cofactor Biosynthesis: 1, 0
- aminophosphonate metabolism: 1, 0
- Coenzymes and prosthetic groups: 1, 1
- IMP Biosynthesis: 1, 2
- Lysine degradation: 1, 0
- Cofactor and Prosthetic Group Biosynthesis, Pantothenate and CoA Biosynthesis: 1, 1
- Pentose and glucuronate interconversions: 1, 2
- Urea cycle/amino group metabolism: 1, 1
- Cell Envelope Biosynthesis, Cellulose Metabolism: 1, 1
- Other function: 1, 1
- Carbon metabolism: 1, 0
- Pyrimidine Biosynthesis: 1, 1
- Methionine Salvage: 1, 0
- Methane metabolism: 1, 4
- Cholesterol metabolism: 1, 4
- Hydrogen production: 1, 3
- Teichoic acid biosynthesis: 1, 2
- Sulfite metabolism: 1, 0
- Citrate cycle (TCA cycle): 1, 1
- Fatty acid elongation: 1, 5
- Laminarine Metabolism: 1, 1
- Photosynthesis: 1, 1
- Inositol Metabolism: 1, 0
- Propanoate metabolism: 1, 0
- beta-Alanine metabolism: 1, 1
- Respiratory chain: 1, 1
- Other: 1, 0
- ORN transport: 1, 1
- Porphyrin and chlorophyll metabolism: 1, 1
- Aromatic Compounds Degradation, Homogentisate pathway: 1, 0
- CoA Biosynthesis: 1, 1
- Translation: 1, 2
- Raffinose Metabolism: 1, 3
- Alternate Carbon source: 1, 1
- Glycogen and sucrose metabolism: 1, 1
- Thiamin Biosynthesis: 1, 1
- Amino sugar and nucleotide sugar metabolism: 1, 1
- Peptidoglycan Metabolism: 1, 1

Biomass reaction Biomass reaction: 0.000223 10-Formyltetrahydrofolate + 0.513689 L-Alanine + 0.000223 S-Adenosyl-L-methionine + 0.295792 L-Arginine + 0.241055 L-Asparagine + 0.241055 L-Aspartate + 54.1248 ATP + 0.005205 Calcium + 0.005205 Chloride + 0.000576 Coenzyme A + 0.0001 Co2+ + 0.133508 CTP + 0.000709 Copper + 0.09158 L-Cysteine + 0.026166 DATP + 0.027017 DCTP + 0.027017 DGTP + 0.026166 DTTP + 0.000223 Flavin adenine dinucleotide oxidized + 0.006715 Fe2+ + 0.007808 Iron (Fe3+) + 0.26316 L-Glutamine + 0.26316 L-Glutamate + 0.612638 Glycine + 0.215096 GTP + 48.6015 H2O + 0.094738 L-Histidine + 0.290529 L-Isoleucine + 0.195193 Potassium + 0.450531 L-Leucine + 0.343161 L-Lysine + 0.153686 L-Methionine + 0.008675 Magnesium + 0.000223 5,10-Methylenetetrahydrofolate + 0.000691 Manganese + 0.0001 Menaquinol 8 + 0.001831 Nicotinamide adenine dinucleotide + 0.000447 Nicotinamide adenine dinucleotide phosphate + 0.185265 L-Phenylalanine + 0.221055 L-Proline + 0.000223 Pyridoxal 5'-phosphate + 0.000223 Riboflavin C17H20N4O6 + 0.215792 L-Serine + 0.004338 Sulfate + 0.000223 5,6,7,8-Tetrahydrofolate + 0.000223 Thiamine diphosphate + 0.253687 L-Threonine + 0.056843 L-Tryptophan + 0.137896 L-Tyrosine + 0.1 Undecaprenyl-diphospho-N-acetylmuramoyl-(N-acetylglucosamine)-L-ala-D-glu-meso-2,6-diaminopimeloyl-D-ala-D-ala + 0.144104 UTP + 0.423162 L-Valine + 0.000341 Zinc => 53.95 ADP + 53.95 H+ + 53.9457 Phosphate + 0.773903 Diphosphate